Starch and sucrose metabolism in Riemerella anatipestifer (strain ATCC 11845 / DSM 15868 / JCM 9532 / NCTC 11014)
Subsystem of Path2Models BMID000000142724, a genome-scale metabolic model of Riemerella anatipestifer (strain ATCC 11845 / DSM 15868 / JCM 9532 / NCTC 11014). It holds 5 reactions and 5 genes.
The model assigns no subsystems; reactions are grouped by the KEGG pathway of their KEGG reaction, so a group may be only a fragment of its pathway. Arrows are two-way because the pipeline did not curate directions.

1. alpha-D-Glucose 6-phosphate ketol-isomerase (MNXR35757_i), EC 5.3.1.9
   beta-D-fructofuranose 6-phosphate(2-) <=> alpha-D-glucose 6-phosphate(2-)  (intracellular)
   Genes: RA0C_1001

2. ATP:alpha-D-glucose 6-phosphotransferase (MNXR14890_i), EC 2.7.1.1, 2.7.1.2
   H(+) + alpha-D-glucose 6-phosphate(2-) + ADP <=> ATP + alpha-D-glucose  (intracellular)
   Genes: RA0C_1623 or RA0C_1843

3. alpha-D-Glucose 6-phosphate phosphohydrolase (MNXR14892_i), EC 3.1.3.9
   H2O + alpha-D-glucose 6-phosphate(2-) <=> phosphate + alpha-D-glucose  (intracellular)
   Genes: RA0C_1623 or RA0C_1843

4. UDP-glucose:NAD+ 6-oxidoreductase (MNXR24865_i), EC 1.1.1.22
   H2O + UDP-D-glucose(2-) + 2 NAD(+) <=> 3 H(+) + 2 NADH(2-) + UDP-alpha-D-glucuronate(3-)  (intracellular)
   Genes: RA0C_1769

5. ADP-glucose:1,4-alpha-D-glucan 4-alpha-D-glucosyltransferase (MNXR59368_i), EC 2.4.1.21
   linear maltodextrin + ADP <=> ADP-D-glucose + linear maltodextrin  (intracellular)
   Genes: RA0C_1936

Genes: RA0C_1001, RA0C_1623, RA0C_1843, RA0C_1769, RA0C_1936